Mus musculus (SchroederLabWSU/ecMMU1868-TPS): Androgen and estrogen synthesis and metabolism
Organism: Mus musculus
155 reactions and 55 genes.

reaction | equation | compartment | EC | gene rule | PMID
HMR_1944: Steroid 17Alpha-Monooxygenase | H+ + NADPH + Oxygen + Pregnenolone + 16.9105 prot_A0A494B9N2 => 17Alpha-Hydroxypregnenolone + H2O + NADP+ | cytoplasm | - | Cyp17a1 | -
HMR_1958: 17Alpha-Hydroxypregnenolone Acetaldehyde-Lyase | 17Alpha-Hydroxypregnenolone + 2 H+ + 2 NADPH + Oxygen + 0.112296 prot_A0A494B9N2 => Acetaldehyde + 3Beta-Hydroxyandrost-5-En-17-One + 2 H2O + 2 NADP+ | cytoplasm | - | Cyp17a1 | -
HMR_1967_EXP_1: 3Beta-Hydroxy-Delta5-Steroid Dehydrogenase | 3Beta-Hydroxyandrost-5-En-17-One + NAD+ + 0.00238451 prot_O35469 => Androst-5-Ene-3,17-Dione + H+ + NADH | cytoplasm | - | Hsd3b6 | -
HMR_1967_EXP_2: 3Beta-Hydroxy-Delta5-Steroid Dehydrogenase | 3Beta-Hydroxyandrost-5-En-17-One + NAD+ + 0.00238934 prot_P24815 => Androst-5-Ene-3,17-Dione + H+ + NADH | cytoplasm | - | Hsd3b1 | -
HMR_1967_EXP_3: 3Beta-Hydroxy-Delta5-Steroid Dehydrogenase | 3Beta-Hydroxyandrost-5-En-17-One + NAD+ + 15.9406 prot_Q61694 => Androst-5-Ene-3,17-Dione + H+ + NADH | cytoplasm | - | Hsd3b5 | -
HMR_1967_EXP_4: 3Beta-Hydroxy-Delta5-Steroid Dehydrogenase | 3Beta-Hydroxyandrost-5-En-17-One + NAD+ + 0.00238758 prot_P26150 => Androst-5-Ene-3,17-Dione + H+ + NADH | cytoplasm | - | Hsd3b3 | -
HMR_1967_EXP_5: 3Beta-Hydroxy-Delta5-Steroid Dehydrogenase | 3Beta-Hydroxyandrost-5-En-17-One + NAD+ + 0.00238145 prot_P26149 => Androst-5-Ene-3,17-Dione + H+ + NADH | cytoplasm | - | Hsd3b2 | -
HMR_1967_EXP_6: 3Beta-Hydroxy-Delta5-Steroid Dehydrogenase | 3Beta-Hydroxyandrost-5-En-17-One + NAD+ + 202.12 prot_Q3UIU9 => Androst-5-Ene-3,17-Dione + H+ + NADH | cytoplasm | - | Hsd3b4 | -
HMR_1967_EXP_7: 3Beta-Hydroxy-Delta5-Steroid Dehydrogenase | 3Beta-Hydroxyandrost-5-En-17-One + NAD+ => Androst-5-Ene-3,17-Dione + H+ + NADH | cytoplasm | - | Hsd3b8 | -
HMR_1962: Alcohol Sulfotransferase | 17Alpha-Hydroxypregnenolone + 3'-Phosphoadenylyl Sulfate + 0.429961 prot_A0A1B0GR49 => 17Alpha-Hydroxypregnenolone Sulfate + H+ + Adenosine 3,5-Bismonophosphate | cytoplasm | - | Sult2b1 | -
HMR_1982_EXP_1: 3Beta-Hydroxy-Delta5-Steroid Dehydrogenase | 17Alpha-Hydroxypregnenolone + NAD+ + 0.00238451 prot_O35469 => Pregn-5-Ene-3,20-Dione-17-Ol + H+ + NADH | cytoplasm | - | Hsd3b6 | -
HMR_1983_EXP_1: Steroid Delta-Isomerase | Pregn-5-Ene-3,20-Dione-17-Ol + 0.00238451 prot_O35469 => 17Alpha-Hydroxyprogesterone | cytoplasm | - | Hsd3b6 | -
HMR_1983_EXP_2: Steroid Delta-Isomerase | Pregn-5-Ene-3,20-Dione-17-Ol + 0.00238934 prot_P24815 => 17Alpha-Hydroxyprogesterone | cytoplasm | - | Hsd3b1 | -
HMR_1983_EXP_3: Steroid Delta-Isomerase | Pregn-5-Ene-3,20-Dione-17-Ol + 15.9406 prot_Q61694 => 17Alpha-Hydroxyprogesterone | cytoplasm | - | Hsd3b5 | -
HMR_1983_EXP_4: Steroid Delta-Isomerase | Pregn-5-Ene-3,20-Dione-17-Ol + 0.00238758 prot_P26150 => 17Alpha-Hydroxyprogesterone | cytoplasm | - | Hsd3b3 | -
HMR_1983_EXP_5: Steroid Delta-Isomerase | Pregn-5-Ene-3,20-Dione-17-Ol + 0.00238145 prot_P26149 => 17Alpha-Hydroxyprogesterone | cytoplasm | - | Hsd3b2 | -
HMR_1983_EXP_6: Steroid Delta-Isomerase | Pregn-5-Ene-3,20-Dione-17-Ol + 1171.89 prot_Q3UIU9 => 17Alpha-Hydroxyprogesterone | cytoplasm | - | Hsd3b4 | -
HMR_1983_EXP_7: Steroid Delta-Isomerase | Pregn-5-Ene-3,20-Dione-17-Ol => 17Alpha-Hydroxyprogesterone | cytoplasm | - | Hsd3b8 | -
HMR_1982_EXP_2: 3Beta-Hydroxy-Delta5-Steroid Dehydrogenase | 17Alpha-Hydroxypregnenolone + NAD+ + 0.00238934 prot_P24815 => Pregn-5-Ene-3,20-Dione-17-Ol + H+ + NADH | cytoplasm | - | Hsd3b1 | -
HMR_1982_EXP_3: 3Beta-Hydroxy-Delta5-Steroid Dehydrogenase | 17Alpha-Hydroxypregnenolone + NAD+ + 15.9406 prot_Q61694 => Pregn-5-Ene-3,20-Dione-17-Ol + H+ + NADH | cytoplasm | - | Hsd3b5 | -
HMR_1982_EXP_4: 3Beta-Hydroxy-Delta5-Steroid Dehydrogenase | 17Alpha-Hydroxypregnenolone + NAD+ + 0.00238758 prot_P26150 => Pregn-5-Ene-3,20-Dione-17-Ol + H+ + NADH | cytoplasm | - | Hsd3b3 | -
HMR_1982_EXP_5: 3Beta-Hydroxy-Delta5-Steroid Dehydrogenase | 17Alpha-Hydroxypregnenolone + NAD+ + 0.00238145 prot_P26149 => Pregn-5-Ene-3,20-Dione-17-Ol + H+ + NADH | cytoplasm | - | Hsd3b2 | -
HMR_1982_EXP_6: 3Beta-Hydroxy-Delta5-Steroid Dehydrogenase | 17Alpha-Hydroxypregnenolone + NAD+ + 202.12 prot_Q3UIU9 => Pregn-5-Ene-3,20-Dione-17-Ol + H+ + NADH | cytoplasm | - | Hsd3b4 | -
HMR_1982_EXP_7: 3Beta-Hydroxy-Delta5-Steroid Dehydrogenase | 17Alpha-Hydroxypregnenolone + NAD+ => Pregn-5-Ene-3,20-Dione-17-Ol + H+ + NADH | cytoplasm | - | Hsd3b8 | -
HMR_1968_EXP_1: 3Beta-Hydroxy-Delta5-Steroid Dehydrogenase | 3Beta-Hydroxyandrost-5-En-17-One [endoplasmic_reticulum] + NAD+ [endoplasmic_reticulum] + 0.00238451 prot_O35469 [cytoplasm] => Androst-5-Ene-3,17-Dione [endoplasmic_reticulum] + H+ [endoplasmic_reticulum] + NADH [endoplasmic_reticulum] | several | - | Hsd3b6 | -
HMR_1968_EXP_2: 3Beta-Hydroxy-Delta5-Steroid Dehydrogenase | 3Beta-Hydroxyandrost-5-En-17-One [endoplasmic_reticulum] + NAD+ [endoplasmic_reticulum] + 0.00238934 prot_P24815 [cytoplasm] => Androst-5-Ene-3,17-Dione [endoplasmic_reticulum] + H+ [endoplasmic_reticulum] + NADH [endoplasmic_reticulum] | several | - | Hsd3b1 | -
HMR_1968_EXP_3: 3Beta-Hydroxy-Delta5-Steroid Dehydrogenase | 3Beta-Hydroxyandrost-5-En-17-One [endoplasmic_reticulum] + NAD+ [endoplasmic_reticulum] + 15.9406 prot_Q61694 [cytoplasm] => Androst-5-Ene-3,17-Dione [endoplasmic_reticulum] + H+ [endoplasmic_reticulum] + NADH [endoplasmic_reticulum] | several | - | Hsd3b5 | -
HMR_1968_EXP_4: 3Beta-Hydroxy-Delta5-Steroid Dehydrogenase | 3Beta-Hydroxyandrost-5-En-17-One [endoplasmic_reticulum] + NAD+ [endoplasmic_reticulum] + 0.00238758 prot_P26150 [cytoplasm] => Androst-5-Ene-3,17-Dione [endoplasmic_reticulum] + H+ [endoplasmic_reticulum] + NADH [endoplasmic_reticulum] | several | - | Hsd3b3 | -
HMR_1968_EXP_5: 3Beta-Hydroxy-Delta5-Steroid Dehydrogenase | 3Beta-Hydroxyandrost-5-En-17-One [endoplasmic_reticulum] + NAD+ [endoplasmic_reticulum] + 0.00238145 prot_P26149 [cytoplasm] => Androst-5-Ene-3,17-Dione [endoplasmic_reticulum] + H+ [endoplasmic_reticulum] + NADH [endoplasmic_reticulum] | several | - | Hsd3b2 | -
HMR_1968_EXP_6: 3Beta-Hydroxy-Delta5-Steroid Dehydrogenase | 3Beta-Hydroxyandrost-5-En-17-One [endoplasmic_reticulum] + NAD+ [endoplasmic_reticulum] + 202.12 prot_Q3UIU9 [cytoplasm] => Androst-5-Ene-3,17-Dione [endoplasmic_reticulum] + H+ [endoplasmic_reticulum] + NADH [endoplasmic_reticulum] | several | - | Hsd3b4 | -
HMR_1968_EXP_7: 3Beta-Hydroxy-Delta5-Steroid Dehydrogenase | 3Beta-Hydroxyandrost-5-En-17-One + NAD+ => Androst-5-Ene-3,17-Dione + H+ + NADH | endoplasmic_reticulum | - | Hsd3b8 | -
HMR_1970_EXP_1: Steroid Delta-Isomerase | NAD+ + 0.00238451 prot_O35469 + Testosterone => Androst-4-Ene-3,17-Dione + H+ + NADH | cytoplasm | - | Hsd3b6 | -
HMR_2014: Delta4-3-Oxosteroid 5Beta-Reductase | Androst-4-Ene-3,17-Dione + H+ + NADPH + 5.75463 prot_Q8VCX1 => 5Alpha-Androstane-3,17-Dione + NADP+ | cytoplasm | - | Akr1d1 | -
HMR_2014_REV: Delta4-3-Oxosteroid 5Beta-Reductase (reversible) | 5Alpha-Androstane-3,17-Dione + NADP+ + 5.75463 prot_Q8VCX1 => Androst-4-Ene-3,17-Dione + H+ + NADPH | cytoplasm | - | Akr1d1 | -
HMR_2016_EXP_1: 3 (Or 17)Alpha-Hydroxysteroid Dehydrogenase | 5Alpha-Androstane-3,17-Dione + H+ + NADH + 27.0137 prot_Q91WR5 => Androsterone + NAD+ | cytoplasm | - | Akr1c21 | -
RE3220C: Steryl-Sulfatase | Androsterone + H+ + 0.697194 prot_A0AAA9WWD8 + Sulfate => Androsterone Sulfate + H2O | cytoplasm | - | Sts | -
RE3220C_REV: Steryl-Sulfatase (reversible) | Androsterone Sulfate + H2O + 0.613853 prot_A0AAA9WWD8 => Androsterone + H+ + Sulfate | cytoplasm | - | Sts | -
RE3218C: Steryl-Sulfatase | 17Beta-Hydroxy-5Alpha-Androstan-3-One + H+ + 0.485267 prot_A0AAA9WWD8 + Sulfate => 5Alpha-Dihydrotestosterone Sulfate + H2O | cytoplasm | - | Sts | -
RE3218C_REV: Steryl-Sulfatase (reversible) | 5Alpha-Dihydrotestosterone Sulfate + H2O + 0.398972 prot_A0AAA9WWD8 => 17Beta-Hydroxy-5Alpha-Androstan-3-One + H+ + Sulfate | cytoplasm | - | Sts | -
RE3108C_REV: 3Alpha-Hydroxysteroid 3-Dehydrogenase (Si-Specific) (reversible) | 17Beta-Hydroxy-5Alpha-Androstan-3-One + H+ + NADPH + 0.910841 prot_standard => 5Alpha-Androstane-3Alpha,17Beta-Diol + NADP+ | cytoplasm | - | - | -
RE3108C: 3Alpha-Hydroxysteroid 3-Dehydrogenase (Si-Specific) | 5Alpha-Androstane-3Alpha,17Beta-Diol + NADP+ + 0.910841 prot_standard => 17Beta-Hydroxy-5Alpha-Androstan-3-One + H+ + NADPH | cytoplasm | - | - | -
HMR_2016_EXP_2: 3 (Or 17)Alpha-Hydroxysteroid Dehydrogenase | 5Alpha-Androstane-3,17-Dione + H+ + NADH + 1.34116 prot_Q8K023 => Androsterone + NAD+ | cytoplasm | - | Akr1c18 | -
HMR_2016_EXP_3: 3 (Or 17)Alpha-Hydroxysteroid Dehydrogenase | 5Alpha-Androstane-3,17-Dione + H+ + NADH + 192.666 prot_A0A1Y7VNR7 => Androsterone + NAD+ | cytoplasm | - | Akr1c6 | -
HMR_2018_EXP_1: 3 (Or 17)Alpha-Hydroxysteroid Dehydrogenase | 5Alpha-Androstane-3,17-Dione + H+ + NADPH + 23.2071 prot_Q91WR5 => Androsterone + NADP+ | cytoplasm | - | Akr1c21 | -
HMR_2018_EXP_2: 3 (Or 17)Alpha-Hydroxysteroid Dehydrogenase | 5Alpha-Androstane-3,17-Dione + H+ + NADPH + 1.34116 prot_Q8K023 => Androsterone + NADP+ | cytoplasm | - | Akr1c18 | -
HMR_2018_EXP_3: 3 (Or 17)Alpha-Hydroxysteroid Dehydrogenase | 5Alpha-Androstane-3,17-Dione + H+ + NADPH + 192.666 prot_A0A1Y7VNR7 => Androsterone + NADP+ | cytoplasm | - | Akr1c6 | -
HMR_1970_EXP_2: Steroid Delta-Isomerase | NAD+ + 0.00238934 prot_P24815 + Testosterone => Androst-4-Ene-3,17-Dione + H+ + NADH | cytoplasm | - | Hsd3b1 | -
HMR_1970_EXP_3: Steroid Delta-Isomerase | NAD+ + 15.9406 prot_Q61694 + Testosterone => Androst-4-Ene-3,17-Dione + H+ + NADH | cytoplasm | - | Hsd3b5 | -
HMR_1970_EXP_4: Steroid Delta-Isomerase | NAD+ + 0.00238758 prot_P26150 + Testosterone => Androst-4-Ene-3,17-Dione + H+ + NADH | cytoplasm | - | Hsd3b3 | -
HMR_1970_EXP_5: Steroid Delta-Isomerase | NAD+ + 0.00238145 prot_P26149 + Testosterone => Androst-4-Ene-3,17-Dione + H+ + NADH | cytoplasm | - | Hsd3b2 | -
HMR_1970_EXP_6: Steroid Delta-Isomerase | NAD+ + 202.12 prot_Q3UIU9 + Testosterone => Androst-4-Ene-3,17-Dione + H+ + NADH | cytoplasm | - | Hsd3b4 | -
HMR_1970_EXP_7: Steroid Delta-Isomerase | NAD+ + Testosterone => Androst-4-Ene-3,17-Dione + H+ + NADH | cytoplasm | - | Hsd3b8 | -
HMR_1971_EXP_1: Steroid Delta-Isomerase | NAD+ [endoplasmic_reticulum] + 0.00238451 prot_O35469 [cytoplasm] + Testosterone [endoplasmic_reticulum] => Androst-4-Ene-3,17-Dione [endoplasmic_reticulum] + H+ [endoplasmic_reticulum] + NADH [endoplasmic_reticulum] | several | - | Hsd3b6 | -
HMR_1971_EXP_2: Steroid Delta-Isomerase | NAD+ [endoplasmic_reticulum] + 0.00238934 prot_P24815 [cytoplasm] + Testosterone [endoplasmic_reticulum] => Androst-4-Ene-3,17-Dione [endoplasmic_reticulum] + H+ [endoplasmic_reticulum] + NADH [endoplasmic_reticulum] | several | - | Hsd3b1 | -
HMR_1971_EXP_3: Steroid Delta-Isomerase | NAD+ [endoplasmic_reticulum] + 15.9406 prot_Q61694 [cytoplasm] + Testosterone [endoplasmic_reticulum] => Androst-4-Ene-3,17-Dione [endoplasmic_reticulum] + H+ [endoplasmic_reticulum] + NADH [endoplasmic_reticulum] | several | - | Hsd3b5 | -
HMR_1971_EXP_4: Steroid Delta-Isomerase | NAD+ [endoplasmic_reticulum] + 0.00238758 prot_P26150 [cytoplasm] + Testosterone [endoplasmic_reticulum] => Androst-4-Ene-3,17-Dione [endoplasmic_reticulum] + H+ [endoplasmic_reticulum] + NADH [endoplasmic_reticulum] | several | - | Hsd3b3 | -
HMR_1971_EXP_5: Steroid Delta-Isomerase | NAD+ [endoplasmic_reticulum] + 0.00238145 prot_P26149 [cytoplasm] + Testosterone [endoplasmic_reticulum] => Androst-4-Ene-3,17-Dione [endoplasmic_reticulum] + H+ [endoplasmic_reticulum] + NADH [endoplasmic_reticulum] | several | - | Hsd3b2 | -
HMR_1971_EXP_6: Steroid Delta-Isomerase | NAD+ [endoplasmic_reticulum] + 202.12 prot_Q3UIU9 [cytoplasm] + Testosterone [endoplasmic_reticulum] => Androst-4-Ene-3,17-Dione [endoplasmic_reticulum] + H+ [endoplasmic_reticulum] + NADH [endoplasmic_reticulum] | several | - | Hsd3b4 | -
HMR_1971_EXP_7: Steroid Delta-Isomerase | NAD+ + Testosterone => Androst-4-Ene-3,17-Dione + H+ + NADH | endoplasmic_reticulum | - | Hsd3b8 | -
HMR_1976_EXP_1: 3-Oxo-5Alpha-Steroid 4-Dehydrogenase (NADP+) | H+ + NADPH + 0.0162074 prot_Q99N99 + Testosterone => 17Beta-Hydroxy-5Alpha-Androstan-3-One + NADP+ | cytoplasm | - | Srd5a2 | -
HMR_1976_EXP_2: 3-Oxo-5Alpha-Steroid 4-Dehydrogenase (NADP+) | H+ + NADPH + 0.0136527 prot_F6WPW1 + Testosterone => 17Beta-Hydroxy-5Alpha-Androstan-3-One + NADP+ | cytoplasm | - | Srd5a3 | -
HMR_1976_EXP_3: 3-Oxo-5Alpha-Steroid 4-Dehydrogenase (NADP+) | H+ + NADPH + 0.0166485 prot_A0A0R4J136 + Testosterone => 17Beta-Hydroxy-5Alpha-Androstan-3-One + NADP+ | cytoplasm | - | Srd5a1 | -
HMR_2029_EXP_1: Unspecific Monooxygenase | H+ + NADPH + Oxygen + 8.74591 prot_Q91W87 + Testosterone => H2O + NADP+ + W Hydroxy Testosterone | cytoplasm | - | Cyp2d22 | -
HMR_2029_EXP_10: Unspecific Monooxygenase | H+ + NADPH + Oxygen + 0.402731 prot_C3UPC8 + Testosterone => H2O + NADP+ + W Hydroxy Testosterone | cytoplasm | - | Cyp19a1 | -
HMR_2029_EXP_11: Unspecific Monooxygenase | H+ + NADPH + Oxygen + 217.043 prot_Q8BRY0 + Testosterone => H2O + NADP+ + W Hydroxy Testosterone | cytoplasm | - | Cyp1b1 | -
HMR_2029_EXP_12: Unspecific Monooxygenase | H+ + NADPH + Oxygen + 288.067 prot_D6RJ25 + Testosterone => H2O + NADP+ + W Hydroxy Testosterone | cytoplasm | - | Cyp2c66 | -
HMR_2029_EXP_13: Unspecific Monooxygenase | H+ + NADPH + Oxygen + 0.127567 prot_Q148B1 + Testosterone => H2O + NADP+ + W Hydroxy Testosterone | cytoplasm | - | Cyp2c65 | -
HMR_2029_EXP_14: Unspecific Monooxygenase | H+ + NADPH + Oxygen + 0.127608 prot_P56655 + Testosterone => H2O + NADP+ + W Hydroxy Testosterone | cytoplasm | - | Cyp2c38 | -
HMR_2029_EXP_15: Unspecific Monooxygenase | H+ + NADPH + Oxygen + 0.126443 prot_Q64458 + Testosterone => H2O + NADP+ + W Hydroxy Testosterone | cytoplasm | - | Cyp2c29 | -
HMR_2029_EXP_16: Unspecific Monooxygenase | H+ + NADPH + Oxygen + 0.126695 prot_P56656 + Testosterone => H2O + NADP+ + W Hydroxy Testosterone | cytoplasm | - | Cyp2c39 | -
HMR_2029_EXP_17: Unspecific Monooxygenase | H+ + NADPH + Oxygen + 0.134418 prot_Q05A20 + Testosterone => H2O + NADP+ + W Hydroxy Testosterone | cytoplasm | - | Cyp1a1 | -
HMR_2029_EXP_18: Unspecific Monooxygenase | H+ + NADPH + Oxygen + 0.132044 prot_B6VGH4 + Testosterone => H2O + NADP+ + W Hydroxy Testosterone | cytoplasm | - | Cyp1a2 | -
HMR_2029_EXP_19: Unspecific Monooxygenase | H+ + NADPH + Oxygen + 2.47307 prot_Q3TNA0 + Testosterone => H2O + NADP+ + W Hydroxy Testosterone | cytoplasm | - | Cyp4b1 | -
HMR_2029_EXP_2: Unspecific Monooxygenase | H+ + NADPH + Oxygen + 0.224103 prot_Q9JMA7 + Testosterone => H2O + NADP+ + W Hydroxy Testosterone | cytoplasm | - | Cyp3a41b | -
HMR_2029_EXP_20: Unspecific Monooxygenase | H+ + NADPH + Oxygen + 7.18836 prot_Q9CX98 + Testosterone => H2O + NADP+ + W Hydroxy Testosterone | cytoplasm | - | Cyp2u1 | -
HMR_2029_EXP_21: Unspecific Monooxygenase | H+ + NADPH + Oxygen + 0.13059 prot_D3Z707 + Testosterone => H2O + NADP+ + W Hydroxy Testosterone | cytoplasm | - | Cyp3a25 | -
HMR_2029_EXP_22: Unspecific Monooxygenase | H+ + NADPH + Oxygen + 0.526455 prot_Q3UW87 + Testosterone => H2O + NADP+ + W Hydroxy Testosterone | cytoplasm | - | Cyp3a13 | -
HMR_2029_EXP_23: Unspecific Monooxygenase | H+ + NADPH + Oxygen + 0.228801 prot_A0A0G2JE14 + Testosterone => H2O + NADP+ + W Hydroxy Testosterone | cytoplasm | - | Cyp3a59 | -
HMR_2029_EXP_24: Unspecific Monooxygenase | H+ + NADPH + Oxygen + 1.23229 prot_D3YYZ0 + Testosterone => H2O + NADP+ + W Hydroxy Testosterone | cytoplasm | - | Cyp3a57 | -
HMR_2029_EXP_25: Unspecific Monooxygenase | H+ + NADPH + Oxygen + 0.112999 prot_D3Z7F1 + Testosterone => H2O + NADP+ + W Hydroxy Testosterone | cytoplasm | - | Cyp2s1 | -
HMR_2029_EXP_26: Unspecific Monooxygenase | H+ + NADPH + Oxygen + 9.03573 prot_B2RY43 + Testosterone => H2O + NADP+ + W Hydroxy Testosterone | cytoplasm | - | Cyp4f40 | -
HMR_2029_EXP_27: Unspecific Monooxygenase | H+ + NADPH + Oxygen + 0.236854 prot_A0A3Q4EC89 + Testosterone => H2O + NADP+ + W Hydroxy Testosterone | cytoplasm | - | Cyp4f14 | -
HMR_2029_EXP_28: Unspecific Monooxygenase | H+ + NADPH + Oxygen + 5.96299 prot_Q6A152 + Testosterone => H2O + NADP+ + W Hydroxy Testosterone | cytoplasm | - | Cyp4x1 | -
HMR_2029_EXP_29: Unspecific Monooxygenase | H+ + NADPH + Oxygen + 49.3137 prot_Q8VCA4 + Testosterone => H2O + NADP+ + W Hydroxy Testosterone | cytoplasm | - | Cyp4f15 | -
HMR_2029_EXP_3: Unspecific Monooxygenase | H+ + NADPH + Oxygen + 0.304686 prot_Q3UEN8 + Testosterone => H2O + NADP+ + W Hydroxy Testosterone | cytoplasm | - | Cyp3a11 | -
HMR_2029_EXP_30: Unspecific Monooxygenase | H+ + NADPH + Oxygen + 0.129071 prot_G3X8Q9 + Testosterone => H2O + NADP+ + W Hydroxy Testosterone | cytoplasm | - | Cyp2b10 | -
HMR_2029_EXP_31: Unspecific Monooxygenase | H+ + NADPH + Oxygen + 19.4852 prot_P33267 + Testosterone => H2O + NADP+ + W Hydroxy Testosterone | cytoplasm | - | Cyp2f2 | -
HMR_2029_EXP_32: Unspecific Monooxygenase | H+ + NADPH + Oxygen + 0.128863 prot_P15392 + Testosterone => H2O + NADP+ + W Hydroxy Testosterone | cytoplasm | - | Cyp2a4 | -
HMR_2029_EXP_33: Unspecific Monooxygenase | H+ + NADPH + Oxygen + 0.0342229 prot_F7B9W9 + Testosterone => H2O + NADP+ + W Hydroxy Testosterone | cytoplasm | - | Cyp2a5 | -
HMR_2029_EXP_4: Unspecific Monooxygenase | H+ + NADPH + Oxygen + 0.131597 prot_Q9JMA7 + Testosterone => H2O + NADP+ + W Hydroxy Testosterone | cytoplasm | - | Cyp3a41a | -
HMR_2029_EXP_5: Unspecific Monooxygenase | H+ + NADPH + Oxygen + 3.34191 prot_Q9EQW4 + Testosterone => H2O + NADP+ + W Hydroxy Testosterone | cytoplasm | - | Cyp3a44 | -
HMR_2029_EXP_6: Unspecific Monooxygenase | H+ + NADPH + Oxygen + 0.357375 prot_Q2KHL4 + Testosterone => H2O + NADP+ + W Hydroxy Testosterone | cytoplasm | - | Cyp3a16 | -
HMR_2029_EXP_7: Unspecific Monooxygenase | H+ + NADPH + Oxygen + 0.127306 prot_Q9D816 + Testosterone => H2O + NADP+ + W Hydroxy Testosterone | cytoplasm | - | Cyp2c55 | -
HMR_2029_EXP_8: Unspecific Monooxygenase | H+ + NADPH + Oxygen + 0.113145 prot_A0A1B0GSV7 + Testosterone => H2O + NADP+ + W Hydroxy Testosterone | cytoplasm | - | Cyp2e1 | -
HMR_2029_EXP_9: Unspecific Monooxygenase | H+ + NADPH + Oxygen + 0.131155 prot_O54750 + Testosterone => H2O + NADP+ + W Hydroxy Testosterone | cytoplasm | - | Cyp2j6 | -
RE1587C: Quinine 3-Monooxygenase | Estrone + H+ + NADPH + Oxygen + 0.910841 prot_standard => 2-Hydroxyestrone + H2O + NADP+ | cytoplasm | 1.14.14.1 | - | -
RE1630C: Catechol O-Methyltransferase | 2-Hydroxyestrone + S-Adenosyl-L-Methionine + 0.910841 prot_standard => 2-Methoxyestrone + S-Adenosyl-L-Homocysteine + H+ | cytoplasm | 2.1.1.6 | - | -
RE1630C_REV: Catechol O-Methyltransferase (reversible) | 2-Methoxyestrone + S-Adenosyl-L-Homocysteine + H+ + 0.910841 prot_standard => 2-Hydroxyestrone + S-Adenosyl-L-Methionine | cytoplasm | 2.1.1.6 | - | -
RE2386C: Catechol O-Methyltransferase | 2-Hydroxyestradiol + S-Adenosyl-L-Methionine + 0.910841 prot_standard => 2-Methoxyestradiol-17Beta + S-Adenosyl-L-Homocysteine + H+ | cytoplasm | 2.1.1.6 | - | -
RE2386C_REV: Catechol O-Methyltransferase (reversible) | 2-Methoxyestradiol-17Beta + S-Adenosyl-L-Homocysteine + H+ + 0.910841 prot_standard => 2-Hydroxyestradiol + S-Adenosyl-L-Methionine | cytoplasm | 2.1.1.6 | - | -
RE1632C: Quinine 3-Monooxygenase | Estradiol + H+ + NADPH + Oxygen + 0.910841 prot_standard => H2O + 4-Hydroxyestradiol + NADP+ | cytoplasm | - | - | -
HMR_2088_REV_EXP_1: Peroxidase (reversible) | Hydrogen Peroxide + 4-Hydroxyestradiol + 4.38697 prot_A0A0A0MQL9 => 17Beta-Estradiol-3,4-Semiquinone + 2 H2O | cytoplasm | - | Mpo | -
HMR_2088_EXP_1: Peroxidase | 17Beta-Estradiol-3,4-Semiquinone + 2 H2O + 0.543093 prot_A0A0A0MQL9 => Hydrogen Peroxide + 4-Hydroxyestradiol | cytoplasm | - | Mpo | -
HMR_2088_REV_EXP_2: Peroxidase (reversible) | Hydrogen Peroxide + 4-Hydroxyestradiol + 3.38198 prot_G3UXW8 => 17Beta-Estradiol-3,4-Semiquinone + 2 H2O | cytoplasm | - | Tpo | -
HMR_2088_EXP_2: Peroxidase | 17Beta-Estradiol-3,4-Semiquinone + 2 H2O + 0.541241 prot_G3UXW8 => Hydrogen Peroxide + 4-Hydroxyestradiol | cytoplasm | - | Tpo | -
HMR_2088_REV_EXP_3: Peroxidase (reversible) | Hydrogen Peroxide + 4-Hydroxyestradiol + 0.113441 prot_A0A0A6YXQ7 => 17Beta-Estradiol-3,4-Semiquinone + 2 H2O | cytoplasm | - | Prdx6 | -
HMR_2088_EXP_3: Peroxidase | 17Beta-Estradiol-3,4-Semiquinone + 2 H2O + 0.255072 prot_A0A0A6YXQ7 => Hydrogen Peroxide + 4-Hydroxyestradiol | cytoplasm | - | Prdx6 | -
HMR_2088_REV_EXP_4: Peroxidase (reversible) | Hydrogen Peroxide + 4-Hydroxyestradiol + 206.854 prot_A7M7R7 => 17Beta-Estradiol-3,4-Semiquinone + 2 H2O | cytoplasm | - | Lpo | -
HMR_2088_EXP_4: Peroxidase | 17Beta-Estradiol-3,4-Semiquinone + 2 H2O + 0.480483 prot_A7M7R7 => Hydrogen Peroxide + 4-Hydroxyestradiol | cytoplasm | - | Lpo | -
HMR_2088_REV_EXP_5: Peroxidase (reversible) | Hydrogen Peroxide + 4-Hydroxyestradiol + 7.32826 prot_Q3V1J3 => 17Beta-Estradiol-3,4-Semiquinone + 2 H2O | cytoplasm | - | Epx | -
HMR_2088_EXP_5: Peroxidase | 17Beta-Estradiol-3,4-Semiquinone + 2 H2O + 1.38565 prot_Q3V1J3 => Hydrogen Peroxide + 4-Hydroxyestradiol | cytoplasm | - | Epx | -
RE2235C: Unspecific Monooxygenase | Estrone + H+ + NADPH + Oxygen + 0.910841 prot_standard => 16Alpha-Hydroxyestrone + H2O + NADP+ | cytoplasm | 1.14.13.-, 1.14.14.1 | - | -
RE2235R_EXP_1: Unspecific Monooxygenase | Estrone [endoplasmic_reticulum] + H+ [endoplasmic_reticulum] + NADPH [endoplasmic_reticulum] + Oxygen [endoplasmic_reticulum] + 0.134418 prot_Q05A20 [cytoplasm] => 16Alpha-Hydroxyestrone [endoplasmic_reticulum] + H2O [endoplasmic_reticulum] + NADP+ [endoplasmic_reticulum] | several | 1.14.13.-, 1.14.14.1 | Cyp1a1 | -
RE2235R_EXP_10: Unspecific Monooxygenase | Estrone [endoplasmic_reticulum] + H+ [endoplasmic_reticulum] + NADPH [endoplasmic_reticulum] + Oxygen [endoplasmic_reticulum] + 1.23229 prot_D3YYZ0 [cytoplasm] => 16Alpha-Hydroxyestrone [endoplasmic_reticulum] + H2O [endoplasmic_reticulum] + NADP+ [endoplasmic_reticulum] | several | 1.14.13.-, 1.14.14.1 | Cyp3a57 | -
RE2235R_EXP_11: Unspecific Monooxygenase | Estrone [endoplasmic_reticulum] + H+ [endoplasmic_reticulum] + NADPH [endoplasmic_reticulum] + Oxygen [endoplasmic_reticulum] + 0.224103 prot_Q9JMA7 [cytoplasm] => 16Alpha-Hydroxyestrone [endoplasmic_reticulum] + H2O [endoplasmic_reticulum] + NADP+ [endoplasmic_reticulum] | several | 1.14.13.-, 1.14.14.1 | Cyp3a41b | -
RE2235R_EXP_12: Unspecific Monooxygenase | Estrone [endoplasmic_reticulum] + H+ [endoplasmic_reticulum] + NADPH [endoplasmic_reticulum] + Oxygen [endoplasmic_reticulum] + 0.127608 prot_P56655 [cytoplasm] => 16Alpha-Hydroxyestrone [endoplasmic_reticulum] + H2O [endoplasmic_reticulum] + NADP+ [endoplasmic_reticulum] | several | 1.14.13.-, 1.14.14.1 | Cyp2c38 | -
RE2235R_EXP_13: Unspecific Monooxygenase | Estrone [endoplasmic_reticulum] + H+ [endoplasmic_reticulum] + NADPH [endoplasmic_reticulum] + Oxygen [endoplasmic_reticulum] + 0.126443 prot_Q64458 [cytoplasm] => 16Alpha-Hydroxyestrone [endoplasmic_reticulum] + H2O [endoplasmic_reticulum] + NADP+ [endoplasmic_reticulum] | several | 1.14.13.-, 1.14.14.1 | Cyp2c29 | -
RE2235R_EXP_14: Unspecific Monooxygenase | Estrone [endoplasmic_reticulum] + H+ [endoplasmic_reticulum] + NADPH [endoplasmic_reticulum] + Oxygen [endoplasmic_reticulum] + 0.126695 prot_P56656 [cytoplasm] => 16Alpha-Hydroxyestrone [endoplasmic_reticulum] + H2O [endoplasmic_reticulum] + NADP+ [endoplasmic_reticulum] | several | 1.14.13.-, 1.14.14.1 | Cyp2c39 | -
RE2235R_EXP_15: Unspecific Monooxygenase | Estrone [endoplasmic_reticulum] + H+ [endoplasmic_reticulum] + NADPH [endoplasmic_reticulum] + Oxygen [endoplasmic_reticulum] + 10.2836 prot_Q91W87 [cytoplasm] => 16Alpha-Hydroxyestrone [endoplasmic_reticulum] + H2O [endoplasmic_reticulum] + NADP+ [endoplasmic_reticulum] | several | 1.14.13.-, 1.14.14.1 | Cyp2d22 | -
RE2235R_EXP_16: Unspecific Monooxygenase | Estrone [endoplasmic_reticulum] + H+ [endoplasmic_reticulum] + NADPH [endoplasmic_reticulum] + Oxygen [endoplasmic_reticulum] + 0.128863 prot_P15392 [cytoplasm] => 16Alpha-Hydroxyestrone [endoplasmic_reticulum] + H2O [endoplasmic_reticulum] + NADP+ [endoplasmic_reticulum] | several | 1.14.13.-, 1.14.14.1 | Cyp2a4 | -
RE2235R_EXP_17: Unspecific Monooxygenase | Estrone [endoplasmic_reticulum] + H+ [endoplasmic_reticulum] + NADPH [endoplasmic_reticulum] + Oxygen [endoplasmic_reticulum] + 0.0342229 prot_F7B9W9 [cytoplasm] => 16Alpha-Hydroxyestrone [endoplasmic_reticulum] + H2O [endoplasmic_reticulum] + NADP+ [endoplasmic_reticulum] | several | 1.14.13.-, 1.14.14.1 | Cyp2a5 | -
RE2235R_EXP_18: Unspecific Monooxygenase | Estrone [endoplasmic_reticulum] + H+ [endoplasmic_reticulum] + NADPH [endoplasmic_reticulum] + Oxygen [endoplasmic_reticulum] + 0.402731 prot_C3UPC8 [cytoplasm] => 16Alpha-Hydroxyestrone [endoplasmic_reticulum] + H2O [endoplasmic_reticulum] + NADP+ [endoplasmic_reticulum] | several | 1.14.13.-, 1.14.14.1 | Cyp19a1 | -
RE2235R_EXP_19: Unspecific Monooxygenase | Estrone [endoplasmic_reticulum] + H+ [endoplasmic_reticulum] + NADPH [endoplasmic_reticulum] + Oxygen [endoplasmic_reticulum] + 288.067 prot_D6RJ25 [cytoplasm] => 16Alpha-Hydroxyestrone [endoplasmic_reticulum] + H2O [endoplasmic_reticulum] + NADP+ [endoplasmic_reticulum] | several | 1.14.13.-, 1.14.14.1 | Cyp2c66 | -
RE2235R_EXP_2: Unspecific Monooxygenase | Estrone [endoplasmic_reticulum] + H+ [endoplasmic_reticulum] + NADPH [endoplasmic_reticulum] + Oxygen [endoplasmic_reticulum] + 0.132044 prot_B6VGH4 [cytoplasm] => 16Alpha-Hydroxyestrone [endoplasmic_reticulum] + H2O [endoplasmic_reticulum] + NADP+ [endoplasmic_reticulum] | several | 1.14.13.-, 1.14.14.1 | Cyp1a2 | -
RE2235R_EXP_20: Unspecific Monooxygenase | Estrone [endoplasmic_reticulum] + H+ [endoplasmic_reticulum] + NADPH [endoplasmic_reticulum] + Oxygen [endoplasmic_reticulum] + 0.127567 prot_Q148B1 [cytoplasm] => 16Alpha-Hydroxyestrone [endoplasmic_reticulum] + H2O [endoplasmic_reticulum] + NADP+ [endoplasmic_reticulum] | several | 1.14.13.-, 1.14.14.1 | Cyp2c65 | -
RE2235R_EXP_21: Unspecific Monooxygenase | Estrone [endoplasmic_reticulum] + H+ [endoplasmic_reticulum] + NADPH [endoplasmic_reticulum] + Oxygen [endoplasmic_reticulum] + 2.47307 prot_Q3TNA0 [cytoplasm] => 16Alpha-Hydroxyestrone [endoplasmic_reticulum] + H2O [endoplasmic_reticulum] + NADP+ [endoplasmic_reticulum] | several | 1.14.13.-, 1.14.14.1 | Cyp4b1 | -
RE2235R_EXP_22: Unspecific Monooxygenase | Estrone [endoplasmic_reticulum] + H+ [endoplasmic_reticulum] + NADPH [endoplasmic_reticulum] + Oxygen [endoplasmic_reticulum] + 0.129071 prot_G3X8Q9 [cytoplasm] => 16Alpha-Hydroxyestrone [endoplasmic_reticulum] + H2O [endoplasmic_reticulum] + NADP+ [endoplasmic_reticulum] | several | 1.14.13.-, 1.14.14.1 | Cyp2b10 | -
RE2235R_EXP_23: Unspecific Monooxygenase | Estrone [endoplasmic_reticulum] + H+ [endoplasmic_reticulum] + NADPH [endoplasmic_reticulum] + Oxygen [endoplasmic_reticulum] + 0.131597 prot_Q9JMA7 [cytoplasm] => 16Alpha-Hydroxyestrone [endoplasmic_reticulum] + H2O [endoplasmic_reticulum] + NADP+ [endoplasmic_reticulum] | several | 1.14.13.-, 1.14.14.1 | Cyp3a41a | -
RE2235R_EXP_24: Unspecific Monooxygenase | Estrone [endoplasmic_reticulum] + H+ [endoplasmic_reticulum] + NADPH [endoplasmic_reticulum] + Oxygen [endoplasmic_reticulum] + 19.4852 prot_P33267 [cytoplasm] => 16Alpha-Hydroxyestrone [endoplasmic_reticulum] + H2O [endoplasmic_reticulum] + NADP+ [endoplasmic_reticulum] | several | 1.14.13.-, 1.14.14.1 | Cyp2f2 | -
RE2235R_EXP_25: Unspecific Monooxygenase | Estrone [endoplasmic_reticulum] + H+ [endoplasmic_reticulum] + NADPH [endoplasmic_reticulum] + Oxygen [endoplasmic_reticulum] + 0.127306 prot_Q9D816 [cytoplasm] => 16Alpha-Hydroxyestrone [endoplasmic_reticulum] + H2O [endoplasmic_reticulum] + NADP+ [endoplasmic_reticulum] | several | 1.14.13.-, 1.14.14.1 | Cyp2c55 | -
RE2235R_EXP_26: Unspecific Monooxygenase | Estrone [endoplasmic_reticulum] + H+ [endoplasmic_reticulum] + NADPH [endoplasmic_reticulum] + Oxygen [endoplasmic_reticulum] + 0.131155 prot_O54750 [cytoplasm] => 16Alpha-Hydroxyestrone [endoplasmic_reticulum] + H2O [endoplasmic_reticulum] + NADP+ [endoplasmic_reticulum] | several | 1.14.13.-, 1.14.14.1 | Cyp2j6 | -
RE2235R_EXP_27: Unspecific Monooxygenase | Estrone [endoplasmic_reticulum] + H+ [endoplasmic_reticulum] + NADPH [endoplasmic_reticulum] + Oxygen [endoplasmic_reticulum] + 49.3137 prot_Q8VCA4 [cytoplasm] => 16Alpha-Hydroxyestrone [endoplasmic_reticulum] + H2O [endoplasmic_reticulum] + NADP+ [endoplasmic_reticulum] | several | 1.14.13.-, 1.14.14.1 | Cyp4f15 | -
RE2235R_EXP_28: Unspecific Monooxygenase | Estrone [endoplasmic_reticulum] + H+ [endoplasmic_reticulum] + NADPH [endoplasmic_reticulum] + Oxygen [endoplasmic_reticulum] + 217.043 prot_Q8BRY0 [cytoplasm] => 16Alpha-Hydroxyestrone [endoplasmic_reticulum] + H2O [endoplasmic_reticulum] + NADP+ [endoplasmic_reticulum] | several | 1.14.13.-, 1.14.14.1 | Cyp1b1 | -
RE2235R_EXP_29: Unspecific Monooxygenase | Estrone [endoplasmic_reticulum] + H+ [endoplasmic_reticulum] + NADPH [endoplasmic_reticulum] + Oxygen [endoplasmic_reticulum] + 5.96299 prot_Q6A152 [cytoplasm] => 16Alpha-Hydroxyestrone [endoplasmic_reticulum] + H2O [endoplasmic_reticulum] + NADP+ [endoplasmic_reticulum] | several | 1.14.13.-, 1.14.14.1 | Cyp4x1 | -
RE2235R_EXP_3: Unspecific Monooxygenase | Estrone [endoplasmic_reticulum] + H+ [endoplasmic_reticulum] + NADPH [endoplasmic_reticulum] + Oxygen [endoplasmic_reticulum] + 0.113145 prot_A0A1B0GSV7 [cytoplasm] => 16Alpha-Hydroxyestrone [endoplasmic_reticulum] + H2O [endoplasmic_reticulum] + NADP+ [endoplasmic_reticulum] | several | 1.14.13.-, 1.14.14.1 | Cyp2e1 | -
RE2235R_EXP_30: Unspecific Monooxygenase | Estrone [endoplasmic_reticulum] + H+ [endoplasmic_reticulum] + NADPH [endoplasmic_reticulum] + Oxygen [endoplasmic_reticulum] + 0.112999 prot_D3Z7F1 [cytoplasm] => 16Alpha-Hydroxyestrone [endoplasmic_reticulum] + H2O [endoplasmic_reticulum] + NADP+ [endoplasmic_reticulum] | several | 1.14.13.-, 1.14.14.1 | Cyp2s1 | -
RE2235R_EXP_31: Unspecific Monooxygenase | Estrone [endoplasmic_reticulum] + H+ [endoplasmic_reticulum] + NADPH [endoplasmic_reticulum] + Oxygen [endoplasmic_reticulum] + 9.03573 prot_B2RY43 [cytoplasm] => 16Alpha-Hydroxyestrone [endoplasmic_reticulum] + H2O [endoplasmic_reticulum] + NADP+ [endoplasmic_reticulum] | several | 1.14.13.-, 1.14.14.1 | Cyp4f40 | -
RE2235R_EXP_32: Unspecific Monooxygenase | Estrone [endoplasmic_reticulum] + H+ [endoplasmic_reticulum] + NADPH [endoplasmic_reticulum] + Oxygen [endoplasmic_reticulum] + 0.236854 prot_A0A3Q4EC89 [cytoplasm] => 16Alpha-Hydroxyestrone [endoplasmic_reticulum] + H2O [endoplasmic_reticulum] + NADP+ [endoplasmic_reticulum] | several | 1.14.13.-, 1.14.14.1 | Cyp4f14 | -
RE2235R_EXP_4: Unspecific Monooxygenase | Estrone [endoplasmic_reticulum] + H+ [endoplasmic_reticulum] + NADPH [endoplasmic_reticulum] + Oxygen [endoplasmic_reticulum] + 0.13059 prot_D3Z707 [cytoplasm] => 16Alpha-Hydroxyestrone [endoplasmic_reticulum] + H2O [endoplasmic_reticulum] + NADP+ [endoplasmic_reticulum] | several | 1.14.13.-, 1.14.14.1 | Cyp3a25 | -
RE2235R_EXP_5: Unspecific Monooxygenase | Estrone [endoplasmic_reticulum] + H+ [endoplasmic_reticulum] + NADPH [endoplasmic_reticulum] + Oxygen [endoplasmic_reticulum] + 0.526455 prot_Q3UW87 [cytoplasm] => 16Alpha-Hydroxyestrone [endoplasmic_reticulum] + H2O [endoplasmic_reticulum] + NADP+ [endoplasmic_reticulum] | several | 1.14.13.-, 1.14.14.1 | Cyp3a13 | -
RE2235R_EXP_6: Unspecific Monooxygenase | Estrone [endoplasmic_reticulum] + H+ [endoplasmic_reticulum] + NADPH [endoplasmic_reticulum] + Oxygen [endoplasmic_reticulum] + 0.357375 prot_Q2KHL4 [cytoplasm] => 16Alpha-Hydroxyestrone [endoplasmic_reticulum] + H2O [endoplasmic_reticulum] + NADP+ [endoplasmic_reticulum] | several | 1.14.13.-, 1.14.14.1 | Cyp3a16 | -
RE2235R_EXP_7: Unspecific Monooxygenase | Estrone [endoplasmic_reticulum] + H+ [endoplasmic_reticulum] + NADPH [endoplasmic_reticulum] + Oxygen [endoplasmic_reticulum] + 3.34191 prot_Q9EQW4 [cytoplasm] => 16Alpha-Hydroxyestrone [endoplasmic_reticulum] + H2O [endoplasmic_reticulum] + NADP+ [endoplasmic_reticulum] | several | 1.14.13.-, 1.14.14.1 | Cyp3a44 | -
RE2235R_EXP_8: Unspecific Monooxygenase | Estrone [endoplasmic_reticulum] + H+ [endoplasmic_reticulum] + NADPH [endoplasmic_reticulum] + Oxygen [endoplasmic_reticulum] + 0.304686 prot_Q3UEN8 [cytoplasm] => 16Alpha-Hydroxyestrone [endoplasmic_reticulum] + H2O [endoplasmic_reticulum] + NADP+ [endoplasmic_reticulum] | several | 1.14.13.-, 1.14.14.1 | Cyp3a11 | -
RE2235R_EXP_9: Unspecific Monooxygenase | Estrone [endoplasmic_reticulum] + H+ [endoplasmic_reticulum] + NADPH [endoplasmic_reticulum] + Oxygen [endoplasmic_reticulum] + 0.228801 prot_A0A0G2JE14 [cytoplasm] => 16Alpha-Hydroxyestrone [endoplasmic_reticulum] + H2O [endoplasmic_reticulum] + NADP+ [endoplasmic_reticulum] | several | 1.14.13.-, 1.14.14.1 | Cyp3a59 | -
RE3013C: Unspecific Monooxygenase | Estradiol + H+ + NADPH + Oxygen + 0.910841 prot_standard => 2-Hydroxyestradiol + H2O + NADP+ | cytoplasm | 1.14.14.1 | - | -
HMR_2089_EXP_1: Peroxidase | 17Beta-Estradiol-3,4-Semiquinone [lysosome] + 2 H2O [lysosome] + 0.543093 prot_A0A0A0MQL9 [cytoplasm] => Hydrogen Peroxide [lysosome] + 4-Hydroxyestradiol [lysosome] | several | - | Mpo | -
HMR_2089_REV_EXP_1: Peroxidase (reversible) | Hydrogen Peroxide [lysosome] + 4-Hydroxyestradiol [lysosome] + 4.38697 prot_A0A0A0MQL9 [cytoplasm] => 17Beta-Estradiol-3,4-Semiquinone [lysosome] + 2 H2O [lysosome] | several | - | Mpo | -
HMR_2089_EXP_2: Peroxidase | 17Beta-Estradiol-3,4-Semiquinone [lysosome] + 2 H2O [lysosome] + 0.541241 prot_G3UXW8 [cytoplasm] => Hydrogen Peroxide [lysosome] + 4-Hydroxyestradiol [lysosome] | several | - | Tpo | -
HMR_2089_REV_EXP_2: Peroxidase (reversible) | Hydrogen Peroxide [lysosome] + 4-Hydroxyestradiol [lysosome] + 3.38198 prot_G3UXW8 [cytoplasm] => 17Beta-Estradiol-3,4-Semiquinone [lysosome] + 2 H2O [lysosome] | several | - | Tpo | -
HMR_2089_EXP_3: Peroxidase | 17Beta-Estradiol-3,4-Semiquinone [lysosome] + 2 H2O [lysosome] + 0.255072 prot_A0A0A6YXQ7 [cytoplasm] => Hydrogen Peroxide [lysosome] + 4-Hydroxyestradiol [lysosome] | several | - | Prdx6 | -
HMR_2089_REV_EXP_3: Peroxidase (reversible) | Hydrogen Peroxide [lysosome] + 4-Hydroxyestradiol [lysosome] + 0.113441 prot_A0A0A6YXQ7 [cytoplasm] => 17Beta-Estradiol-3,4-Semiquinone [lysosome] + 2 H2O [lysosome] | several | - | Prdx6 | -
HMR_2089_EXP_4: Peroxidase | 17Beta-Estradiol-3,4-Semiquinone [lysosome] + 2 H2O [lysosome] + 0.480483 prot_A7M7R7 [cytoplasm] => Hydrogen Peroxide [lysosome] + 4-Hydroxyestradiol [lysosome] | several | - | Lpo | -
HMR_2089_REV_EXP_4: Peroxidase (reversible) | Hydrogen Peroxide [lysosome] + 4-Hydroxyestradiol [lysosome] + 206.854 prot_A7M7R7 [cytoplasm] => 17Beta-Estradiol-3,4-Semiquinone [lysosome] + 2 H2O [lysosome] | several | - | Lpo | -
HMR_2089_EXP_5: Peroxidase | 17Beta-Estradiol-3,4-Semiquinone [lysosome] + 2 H2O [lysosome] + 1.38565 prot_Q3V1J3 [cytoplasm] => Hydrogen Peroxide [lysosome] + 4-Hydroxyestradiol [lysosome] | several | - | Epx | -
HMR_2089_REV_EXP_5: Peroxidase (reversible) | Hydrogen Peroxide [lysosome] + 4-Hydroxyestradiol [lysosome] + 7.32826 prot_Q3V1J3 [cytoplasm] => 17Beta-Estradiol-3,4-Semiquinone [lysosome] + 2 H2O [lysosome] | several | - | Epx | -